bg11-EX_photon_e478.046-treatment_4h_36Context_Model (extrevaro/e-merlin): Galactolipids metabolism
Organism: an organism or community that the file does not name
23 reactions and 2 genes.
The model file names no subsystems; reactions are grouped by the subsystem or pathway that their identifiers have in BiGG, VMH, KEGG or MetaCyc, so a group may be only a fragment of its pathway.

reaction | equation | compartment | EC | gene rule | PMID
UDPgalactose 1,2-diacylglycerol 3-beta-D-galactosyltransferase (n-C16 0) | UDPgalactose + 1,2-Diacyl-sn-glycerol (dihexadecanoyl, n-C16:0) -> H+ + 1,2-Diacyl-3-beta-D-galactosyl-sn-glycerol (n-C16) + UDP C9H11N2O12P2 | cytosol | - | SGL_RS09310 | -
Digalactosyldiacylglycerol synthase (n-C16 0) | UDPgalactose + 1,2-Diacyl-3-beta-D-galactosyl-sn-glycerol (n-C16) -> Digalactosyl-diacylglycerol(n-C16) + UDP C9H11N2O12P2 | cytosol | - | SGL_RS09310 | -
UDPgalactose 1,2-diacylglycerol 3-beta-D-galactosyltransferase (n-C16 1) | UDPgalactose + 1,2-Diacyl-sn-glycerol (dihexadec-9-enoyl, n-C16:1) -> H+ + UDP C9H11N2O12P2 + 1,2-Diacyl-3-beta-D-galactosyl-sn-glycerol (n-C16 1) | cytosol | - | SGL_RS09310 | -
Digalactosyldiacylglycerol synthase (n-C16 1) | UDPgalactose + 1,2-Diacyl-3-beta-D-galactosyl-sn-glycerol (n-C16 1) -> Digalactosyl-diacylglycerol(n-C16 1) + UDP C9H11N2O12P2 | cytosol | - | SGL_RS09310 | -
UDPgalactose 1,2-diacylglycerol 3-beta-D-galactosyltransferase (n-C18 0) | UDPgalactose + 1,2-Diacyl-sn-glycerol (dioctadecanoyl, n-C18:0) -> H+ + 1,2-Diacyl-3-beta-D-galactosyl-sn-glycerol (n-C18 0) + UDP C9H11N2O12P2 | cytosol | - | SGL_RS09310 | -
Digalactosyldiacylglycerol synthase (n-C18 0) | 1,2-Diacyl-3-beta-D-galactosyl-sn-glycerol (n-C18 0) + UDPgalactose -> Digalactosyl-diacylglycerol(n-C18 0) + UDP C9H11N2O12P2 | cytosol | - | SGL_RS09310 | -
UDPgalactose 1,2-diacylglycerol 3-beta-D-galactosyltransferase (n-C18 1) | UDPgalactose + 1,2-Diacyl-sn-glycerol (dioctadec-11-enoyl, n-C18:1) -> H+ + 1,2-Diacyl-3-beta-D-galactosyl-sn-glycerol (n-C18 1) + UDP C9H11N2O12P2 | cytosol | - | SGL_RS09310 | -
Digalactosyldiacylglycerol synthase (n-C18 1) | 1,2-Diacyl-3-beta-D-galactosyl-sn-glycerol (n-C18 1) + UDPgalactose -> Digalactosyl-diacylglycerol(n-C18 1) + UDP C9H11N2O12P2 | cytosol | - | SGL_RS09310 | -
Phosphatidate phosphatase (n-C18 1) | H2O + 1,2-dioctadec-9-enoyl-sn-glycerol 3-phosphate -> Phosphate + 1,2-Diacyl-sn-glycerol (dioctadec-9-enoyl, n-C18 1) | cytosol | - | SGL_RS14980 | -
UDPgalactose 1,2-diacylglycerol 3-beta-D-galactosyltransferase (n-C18 1) | UDPgalactose + 1,2-Diacyl-sn-glycerol (dioctadec-9-enoyl, n-C18 1) -> H+ + 1,2-Diacyl-3-beta-D-galactosyl-sn-glycerol (n-C18 1) + UDP C9H11N2O12P2 | cytosol | - | SGL_RS09310 | -
Digalactosyldiacylglycerol synthase (n-C18 1) | 1,2-Diacyl-3-beta-D-galactosyl-sn-glycerol (n-C18 1) + UDPgalactose -> Digalactosyl-diacylglycerol(n-C18 1) + UDP C9H11N2O12P2 | cytosol | - | SGL_RS09310 | -
Phosphatidate phosphatase (n-C18 2) | H2O + 1,2-dioctadec-9-12-dienoyl-sn-glycerol 3-phosphate -> Phosphate + 1,2-Diacyl-sn-glycerol (dioctadec-9-12-dienoyl, n-C18 2) | cytosol | - | SGL_RS14980 | -
UDPgalactose 1,2-diacylglycerol 3-beta-D-galactosyltransferase (n-C18 2) | UDPgalactose + 1,2-Diacyl-sn-glycerol (dioctadec-9-12-dienoyl, n-C18 2) -> H+ + 1,2-Diacyl-3-beta-D-galactosyl-sn-glycerol (n-C18 2) + UDP C9H11N2O12P2 | cytosol | - | SGL_RS09310 | -
Digalactosyldiacylglycerol synthase (n-C18 2) | 1,2-Diacyl-3-beta-D-galactosyl-sn-glycerol (n-C18 2) + UDPgalactose -> Digalactosyl-diacylglycerol(n-C18 2) + UDP C9H11N2O12P2 | cytosol | - | SGL_RS09310 | -
Phosphatidate phosphatase (n-C18 3) | H2O + 1,2-dioctadec-6-9-12-trienoyl-sn-glycerol 3-phosphate -> Phosphate + 1,2-Diacyl-sn-glycerol (dioctadec-6-9-12-trienoyl, n-C18 3) | cytosol | - | SGL_RS14980 | -
UDPgalactose 1,2-diacylglycerol 3-beta-D-galactosyltransferase (n-C18 3) | UDPgalactose + 1,2-Diacyl-sn-glycerol (dioctadec-6-9-12-trienoyl, n-C18 3) -> H+ + 1,2-Diacyl-3-beta-D-galactosyl-sn-glycerol (n-C18 3) + UDP C9H11N2O12P2 | cytosol | - | SGL_RS09310 | -
Digalactosyldiacylglycerol synthase (n-C18 3) | 1,2-Diacyl-3-beta-D-galactosyl-sn-glycerol (n-C18 3) + UDPgalactose -> Digalactosyl-diacylglycerol(n-C18 3) + UDP C9H11N2O12P2 | cytosol | - | SGL_RS09310 | -
Phosphatidate phosphatase (n-C18 3) | H2O + 1,2-dioctadec-9-12-15-trienoyl-sn-glycerol 3-phosphate -> Phosphate + 1,2-Diacyl-sn-glycerol (dioctadec-9-12-15-trienoyl, n-C18 3) | cytosol | - | SGL_RS14980 | -
UDPgalactose 1,2-diacylglycerol 3-beta-D-galactosyltransferase (n-C18 3) | UDPgalactose + 1,2-Diacyl-sn-glycerol (dioctadec-9-12-15-trienoyl, n-C18 3) -> H+ + 1,2-Diacyl-3-beta-D-galactosyl-sn-glycerol (n-C18 3) + UDP C9H11N2O12P2 | cytosol | - | SGL_RS09310 | -
Digalactosyldiacylglycerol synthase (n-C18 3) | 1,2-Diacyl-3-beta-D-galactosyl-sn-glycerol (n-C18 3) + UDPgalactose -> Digalactosyl-diacylglycerol(n-C18 3) + UDP C9H11N2O12P2 | cytosol | - | SGL_RS09310 | -
Phosphatidate phosphatase (n-C18 4) | H2O + 1,2-dioctadec-6-9-12-15-tetraenoyl-sn-glycerol 3-phosphate -> Phosphate + 1,2-Diacyl-sn-glycerol (dioctadec-6-9-12-15-tetraenoyl, n-C18 4) | cytosol | - | SGL_RS14980 | -
UDPgalactose 1,2-diacylglycerol 3-beta-D-galactosyltransferase (n-C18 4) | UDPgalactose + 1,2-Diacyl-sn-glycerol (dioctadec-6-9-12-15-tetraenoyl, n-C18 4) -> H+ + 1,2-Diacyl-3-beta-D-galactosyl-sn-glycerol (n-C18 4) + UDP C9H11N2O12P2 | cytosol | - | SGL_RS09310 | -
Digalactosyldiacylglycerol synthase (n-C18 4) | 1,2-Diacyl-3-beta-D-galactosyl-sn-glycerol (n-C18 4) + UDPgalactose -> Digalactosyl-diacylglycerol(n-C18 4) + UDP C9H11N2O12P2 | cytosol | - | SGL_RS09310 | -

Genes: SGL_RS09310, SGL_RS14980